# Cardiolipin Biosynthesis CL(i-14:0/i-12:0/a-15:0/i-13:0)[rac] (SMP0432120)

Organism: Mus musculus
Category: Metabolite Pathway / Metabolic

## Description
Cardiolipin (CL) is an important component of the inner mitochondrial membrane where it constitutes about 20% of the total lipid composition. It is essential for the optimal function of numerous enzymes that are involved in mitochondrial energy metabolism (Wikipedia). Cardiolipin biosynthesis occurs mainly in the mitochondria, but there also exists an alternative synthesis route for CDP-diacylglycerol that takes place in the endoplasmic reticulum. This second route may supplement this pathway. All membrane-localized enzymes are coloured dark green in the image. First, dihydroxyacetone phosphate (or glycerone phosphate) from glycolysis is used by the cytosolic enzyme glycerol-3-phosphate dehydrogenase [NAD(+)] to synthesize sn-glycerol 3-phosphate. Second, the mitochondrial outer membrane enzyme glycerol-3-phosphate acyltransferase esterifies an acyl-group to the sn-1 position of sn-glycerol 3-phosphate to form 1-acyl-sn-glycerol 3-phosphate (lysophosphatidic acid or LPA). Third, the enzyme 1-acyl-sn-glycerol-3-phosphate acyltransferase converts LPA into phosphatidic acid (PA or 1,2-diacyl-sn-glycerol 3-phosphate) by esterifying an acyl-group to the sn-2 position of the glycerol backbone. PA is then transferred to the inner mitochondrial membrane to continue cardiolipin synthesis. Fourth, magnesium-dependent phosphatidate cytidylyltransferase catalyzes the conversion of PA into CDP-diacylglycerol. Fifth, CDP-diacylglycerol--glycerol-3-phosphate 3-phosphatidyltransferase synthesizes phosphatidylglycerophosphate (PGP). Sixth, phosphatidylglycerophosphatase and protein-tyrosine phosphatase dephosphorylates PGP to form phosphatidylglycerol (PG). Last, cardiolipin synthase catalyzes the synthesis of cardiolipin by transferring a phosphatidyl group from a second CDP-diacylglycerol to PG. It requires a divalent metal cation cofactor.

## References
PMID 3027100, PMID 3755721, PMID 3015943, PMID 1721057, PMID 16682971, PMID 16141072